Taurine and hypotaurine metabolism in Clostridiales bacterium S5-A14a (metagenomic species pangenome msp_1259c)
Subsystem of Gut microbiome atlas model msp_1259c, a genome-scale metabolic model of Clostridiales bacterium S5-A14a (metagenomic species pangenome msp_1259c). It holds 3 reactions.
The model file names no subsystems; reactions are grouped by the subsystem or pathway that their identifiers have in BiGG, VMH, KEGG or MetaCyc, so a group may be only a fragment of its pathway.

reaction | equation | compartment | EC | gene rule | PMID
rxn00173: Acetyl-CoA:orthophosphate acetyltransferase | Phosphate + Acetyl-CoA + H+ <-> CoA + Acetylphosphate | cytosol | 2.3.1.8 | - | -
rxn00225: ATP:acetate phosphotransferase | ADP + Acetylphosphate -> ATP + Acetate + H+ | cytosol | 2.7.2.1, 2.7.2.15 | - | -
rxn01758 | H2O + NAD + 3-Sulfinoalanine -> NADH + H+ + L-Cysteate | cytosol | - | - | -